Transport, Inner Membrane in an organism or community that the file does not name (part 2 of 2)
Subsystem of SRR9220692.asm1 (Gibbons-Lab/2021_microbiome_course_data), a genome-scale metabolic model of an organism or community that the file does not name. It holds 200 reactions and 96 genes.
The model file names no subsystems; reactions are grouped by the subsystem or pathway that their identifiers have in BiGG, VMH, KEGG or MetaCyc, so a group may be only a fragment of its pathway.

103. NMN permease (periplasm) (NMNPtpp)
   NMN [periplasm] -> NMN [cytosol]
   Genes: k141_18_64

104. Nitrate transport via ABC system (periplasm) (NO3abcpp), EC 3.6.3.26
   ATP [cytosol] + H2O [cytosol] + Nitrate [periplasm] -> ADP [cytosol] + H+ [cytosol] + Nitrate [cytosol] + Phosphate [cytosol]
   Genes: k141_18_188 or k141_19_260 or (k141_17_151 and k141_19_260)

105. Ornithine transport via ABC system (periplasm) (ORNabcpp), EC 3.6.3.21
   ATP [cytosol] + H2O [cytosol] + Ornithine [periplasm] -> ADP [cytosol] + H+ [cytosol] + Ornithine [cytosol] + Phosphate [cytosol]
   Genes: k141_20_3 or (k141_19_131 and k141_20_3) or (k141_19_131 and k141_2_43) or (k141_2_42 and k141_2_43) or (k141_19_127 and k141_19_34 and k141_9_17) or (k141_19_131 and k141_2_41 and k141_2_43)

106. Phosphatidate transport via ABC system (n-C12:0, periplasm) (PA120abcpp)
   ATP [cytosol] + H2O [cytosol] + 1,2-didodecanoyl-sn-glycerol 3-phosphate [cytosol] -> ADP [cytosol] + H+ [cytosol] + 1,2-didodecanoyl-sn-glycerol 3-phosphate [periplasm] + Phosphate [cytosol]
   Genes: k141_5_13 or k141_5_14

107. Phosphatidate transport via ABC system (n-C14:0, periplasm) (PA140abcpp)
   ATP [cytosol] + H2O [cytosol] + 1,2-ditetradecanoyl-sn-glycerol 3-phosphate [cytosol] -> ADP [cytosol] + H+ [cytosol] + 1,2-ditetradecanoyl-sn-glycerol 3-phosphate [periplasm] + Phosphate [cytosol]
   Genes: k141_5_13 or k141_5_14

108. Phosphatidate transport via ABC system (n-C14:1, periplasm) (PA141abcpp)
   ATP [cytosol] + H2O [cytosol] + 1,2-ditetradec-7-enoyl-sn-glycerol 3-phosphate [cytosol] -> ADP [cytosol] + H+ [cytosol] + 1,2-ditetradec-7-enoyl-sn-glycerol 3-phosphate [periplasm] + Phosphate [cytosol]
   Genes: k141_5_13 or k141_5_14

109. Phosphatidate transport via ABC system (n-C16:0, periplasm) (PA160abcpp)
   ATP [cytosol] + H2O [cytosol] + 1,2-dihexadecanoyl-sn-glycerol 3-phosphate [cytosol] -> ADP [cytosol] + H+ [cytosol] + 1,2-dihexadecanoyl-sn-glycerol 3-phosphate [periplasm] + Phosphate [cytosol]
   Genes: k141_5_13 or k141_5_14

110. Phosphatidate transport via ABC system (n-C16:1, periplasm) (PA161abcpp)
   ATP [cytosol] + H2O [cytosol] + 1,2-dihexadec-9-enoyl-sn-glycerol 3-phosphate [cytosol] -> ADP [cytosol] + H+ [cytosol] + 1,2-dihexadec-9-enoyl-sn-glycerol 3-phosphate [periplasm] + Phosphate [cytosol]
   Genes: k141_5_13 or k141_5_14

111. Phosphatidate transport via ABC system (n-C18:0, periplasm) (PA180abcpp)
   ATP [cytosol] + H2O [cytosol] + 1,2-dioctadecanoyl-sn-glycerol 3-phosphate [cytosol] -> ADP [cytosol] + H+ [cytosol] + 1,2-dioctadecanoyl-sn-glycerol 3-phosphate [periplasm] + Phosphate [cytosol]
   Genes: k141_5_13 or k141_5_14

112. Phosphatidate transport via ABC system (n-C18:1, periplasm) (PA181abcpp)
   ATP [cytosol] + H2O [cytosol] + 1,2-dioctadec-11-enoyl-sn-glycerol 3-phosphate [cytosol] -> ADP [cytosol] + H+ [cytosol] + 1,2-dioctadec-11-enoyl-sn-glycerol 3-phosphate [periplasm] + Phosphate [cytosol]
   Genes: k141_5_13 or k141_5_14

113. Phosphatidylethanolamine transport via ABC system (n-C12:0, periplasm) (PE120abcpp)
   ATP [cytosol] + H2O [cytosol] + Phosphatidylethanolamine (didodecanoyl, n-C12:0) [cytosol] -> ADP [cytosol] + H+ [cytosol] + Phosphatidylethanolamine (didodecanoyl, n-C12:0) [periplasm] + Phosphate [cytosol]
   Genes: k141_5_13 or k141_5_14

114. Phosphatidylethanolamine transport via ABC system (n-C14:0, periplasm) (PE140abcpp)
   ATP [cytosol] + H2O [cytosol] + Phosphatidylethanolamine (ditetradecanoyl, n-C14:0) [cytosol] -> ADP [cytosol] + H+ [cytosol] + Phosphatidylethanolamine (ditetradecanoyl, n-C14:0) [periplasm] + Phosphate [cytosol]
   Genes: k141_5_13 or k141_5_14

115. Phosphatidylethanolamine transport via ABC system (n-C14:1, periplasm) (PE141abcpp)
   ATP [cytosol] + H2O [cytosol] + Phosphatidylethanolamine (ditetradec-7-enoyl, n-C14:1) [cytosol] -> ADP [cytosol] + H+ [cytosol] + Phosphatidylethanolamine (ditetradec-7-enoyl, n-C14:1) [periplasm] + Phosphate [cytosol]
   Genes: k141_5_13 or k141_5_14

116. Phosphatidylethanolamine transport via ABC system (n-C16:0, periplasm) (PE160abcpp)
   ATP [cytosol] + H2O [cytosol] + Phosphatidylethanolamine (dihexadecanoyl, n-C16:0) [cytosol] -> ADP [cytosol] + H+ [cytosol] + Phosphatidylethanolamine (dihexadecanoyl, n-C16:0) [periplasm] + Phosphate [cytosol]
   Genes: k141_5_13 or k141_5_14

117. Phosphatidylethanolamine transport via ABC system (n-C16:1, periplasm) (PE161abcpp)
   ATP [cytosol] + H2O [cytosol] + Phosphatidylethanolamine (dihexadec-9enoyl, n-C16:1) [cytosol] -> ADP [cytosol] + H+ [cytosol] + Phosphatidylethanolamine (dihexadec-9enoyl, n-C16:1) [periplasm] + Phosphate [cytosol]
   Genes: k141_5_13 or k141_5_14

118. Phosphatidylethanolamine transport via ABC system (n-C18:0, periplasm) (PE180abcpp)
   ATP [cytosol] + H2O [cytosol] + Phosphatidylethanolamine (dioctadecanoyl, n-C18:0) [cytosol] -> ADP [cytosol] + H+ [cytosol] + Phosphatidylethanolamine (dioctadecanoyl, n-C18:0) [periplasm] + Phosphate [cytosol]
   Genes: k141_5_13 or k141_5_14

119. Phosphatidylethanolamine transport via ABC system (n-C18:1, periplasm) (PE181abcpp)
   ATP [cytosol] + H2O [cytosol] + Phosphatidylethanolamine (dioctadec-11-enoyl, n-C18:1) [cytosol] -> ADP [cytosol] + H+ [cytosol] + Phosphatidylethanolamine (dioctadec-11-enoyl, n-C18:1) [periplasm] + Phosphate [cytosol]
   Genes: k141_5_13 or k141_5_14

120. Phosphatidylglycerol transport via ABC system (n-C12:0, periplasm) (PG120abcpp)
   ATP [cytosol] + H2O [cytosol] + Phosphatidylglycerol (didodecanoyl, n-C12:0) [cytosol] -> ADP [cytosol] + H+ [cytosol] + Phosphatidylglycerol (didodecanoyl, n-C12:0) [periplasm] + Phosphate [cytosol]
   Genes: k141_5_13 or k141_5_14

121. Phosphatidylglycerol transport via ABC system (n-C14:0, periplasm) (PG140abcpp)
   ATP [cytosol] + H2O [cytosol] + Phosphatidylglycerol (ditetradecanoyl, n-C14:0) [cytosol] -> ADP [cytosol] + H+ [cytosol] + Phosphatidylglycerol (ditetradecanoyl, n-C14:0) [periplasm] + Phosphate [cytosol]
   Genes: k141_5_13 or k141_5_14

122. Phosphatidylglycerol transport via ABC system (n-C14:1, periplasm) (PG141abcpp)
   ATP [cytosol] + H2O [cytosol] + Phosphatidylglycerol (ditetradec-7-enoyl, n-C14:1) [cytosol] -> ADP [cytosol] + H+ [cytosol] + Phosphatidylglycerol (ditetradec-7-enoyl, n-C14:1) [periplasm] + Phosphate [cytosol]
   Genes: k141_5_13 or k141_5_14

123. Phosphatidylglycerol transport via ABC system (n-C16:0, periplasm) (PG160abcpp)
   ATP [cytosol] + H2O [cytosol] + Phosphatidylglycerol (dihexadecanoyl, n-C16:0) [cytosol] -> ADP [cytosol] + H+ [cytosol] + Phosphatidylglycerol (dihexadecanoyl, n-C16:0) [periplasm] + Phosphate [cytosol]
   Genes: k141_5_13 or k141_5_14

124. Phosphatidylglycerol transport via ABC system (n-C16:1, periplasm) (PG161abcpp)
   ATP [cytosol] + H2O [cytosol] + Phosphatidylglycerol (dihexadec-9-enoyl, n-C16:1) [cytosol] -> ADP [cytosol] + H+ [cytosol] + Phosphatidylglycerol (dihexadec-9-enoyl, n-C16:1) [periplasm] + Phosphate [cytosol]
   Genes: k141_5_13 or k141_5_14

125. Phosphatidylglycerol transport via ABC system (n-C18:0, periplasm) (PG180abcpp)
   ATP [cytosol] + H2O [cytosol] + Phosphatidylglycerol (dioctadecanoyl, n-C18:0) [cytosol] -> ADP [cytosol] + H+ [cytosol] + Phosphatidylglycerol (dioctadecanoyl, n-C18:0) [periplasm] + Phosphate [cytosol]
   Genes: k141_5_13 or k141_5_14

126. Phosphatidylglycerol transport via ABC system (n-C18:1, periplasm) (PG181abcpp)
   ATP [cytosol] + H2O [cytosol] + Phosphatidylglycerol (dioctadec-11-enoyl, n-C18:1) [cytosol] -> ADP [cytosol] + H+ [cytosol] + Phosphatidylglycerol (dioctadec-11-enoyl, n-C18:1) [periplasm] + Phosphate [cytosol]
   Genes: k141_5_13 or k141_5_14

127. Phosphatidylglycerophosphate transport via ABC system (n-C12:0, periplasm) (PGP120abcpp)
   ATP [cytosol] + H2O [cytosol] + Phosphatidylglycerophosphate (didodecanoyl, n-C12:0) [cytosol] -> ADP [cytosol] + H+ [cytosol] + Phosphatidylglycerophosphate (didodecanoyl, n-C12:0) [periplasm] + Phosphate [cytosol]
   Genes: k141_5_13 or k141_5_14

128. Phosphatidylglycerophosphate transport via ABC system (n-C14:0, periplasm) (PGP140abcpp)
   ATP [cytosol] + H2O [cytosol] + Phosphatidylglycerophosphate (ditetradecanoyl, n-C14:0) [cytosol] -> ADP [cytosol] + H+ [cytosol] + Phosphatidylglycerophosphate (ditetradecanoyl, n-C14:0) [periplasm] + Phosphate [cytosol]
   Genes: k141_5_13 or k141_5_14

129. Phosphatidylglycerophosphate transport via ABC system (n-C14:1, periplasm) (PGP141abcpp)
   ATP [cytosol] + H2O [cytosol] + Phosphatidylglycerophosphate (ditetradec-7-enoyl, n-C14:1) [cytosol] -> ADP [cytosol] + H+ [cytosol] + Phosphatidylglycerophosphate (ditetradec-7-enoyl, n-C14:1) [periplasm] + Phosphate [cytosol]
   Genes: k141_5_13 or k141_5_14

130. Phosphatidylglycerophosphate transport via ABC system (n-C16:0, periplasm) (PGP160abcpp)
   ATP [cytosol] + H2O [cytosol] + Phosphatidylglycerophosphate (dihexadecanoyl, n-C16:0) [cytosol] -> ADP [cytosol] + H+ [cytosol] + Phosphatidylglycerophosphate (dihexadecanoyl, n-C16:0) [periplasm] + Phosphate [cytosol]
   Genes: k141_5_13 or k141_5_14

131. Phosphatidylglycerophosphate transport via ABC system (n-C16:1, periplasm) (PGP161abcpp)
   ATP [cytosol] + H2O [cytosol] + Phosphatidylglycerophosphate (dihexadec-9-enoyl, n-C16:1) [cytosol] -> ADP [cytosol] + H+ [cytosol] + Phosphatidylglycerophosphate (dihexadec-9-enoyl, n-C16:1) [periplasm] + Phosphate [cytosol]
   Genes: k141_5_13 or k141_5_14

132. Phosphatidylglycerophosphate transport via ABC system (n-C18:0, periplasm) (PGP180abcpp)
   ATP [cytosol] + H2O [cytosol] + Phosphatidylglycerophosphate (dioctadecanoyl, n-C18:0) [cytosol] -> ADP [cytosol] + H+ [cytosol] + Phosphatidylglycerophosphate (dioctadecanoyl, n-C18:0) [periplasm] + Phosphate [cytosol]
   Genes: k141_5_13 or k141_5_14

133. Phosphatidylglycerophosphate transport via ABC system (n-C18:1, periplasm) (PGP181abcpp)
   ATP [cytosol] + H2O [cytosol] + Phosphatidylglycerophosphate (dioctadec-11-enoyl, n-C18:1) [cytosol] -> ADP [cytosol] + H+ [cytosol] + Phosphatidylglycerophosphate (dioctadec-11-enoyl, n-C18:1) [periplasm] + Phosphate [cytosol]
   Genes: k141_5_13 or k141_5_14

134. Na+/Propionate symporter (periplasm) (PPAt4pp)
   Sodium [periplasm] + Propionate (n-C3:0) [periplasm] -> Sodium [cytosol] + Propionate (n-C3:0) [cytosol]
   Genes: k141_15_41

135. L-proline transport via ABC system (periplasm) (PROabcpp)
   ATP [cytosol] + H2O [cytosol] + L-Proline [periplasm] -> ADP [cytosol] + H+ [cytosol] + Phosphate [cytosol] + L-Proline [cytosol]
   Genes: k141_18_195 or k141_19_37 or k141_19_46 or (k141_18_195 and k141_22_16) or (k141_19_128 and k141_19_32 and k141_2_42) or (k141_2_18 and k141_2_19 and k141_2_20 and k141_2_21)

136. L-proline reversible transport via proton symport (periplasm) (PROt2rpp)
   H+ [periplasm] + L-Proline [periplasm] -> H+ [cytosol] + L-Proline [cytosol]
   Genes: k141_15_96 or k141_19_121

137. Na+/Proline-L symporter (periplasm) (PROt4pp)
   Sodium [periplasm] + L-Proline [periplasm] -> Sodium [cytosol] + L-Proline [cytosol]
   Genes: k141_15_41

138. Putrescine transport via ABC system (periplasm) (PTRCabcpp), EC 3.6.3.31
   ATP [cytosol] + H2O [cytosol] + Putrescine [periplasm] -> ADP [cytosol] + H+ [cytosol] + Phosphate [cytosol] + Putrescine [cytosol]
   Genes: k141_13_151 or k141_17_126 or k141_2_36 or k141_9_9 or (k141_11_1 and k141_17_126)

139. Putrescine transport in via proton symport (PTRCt2pp)
   H+ [periplasm] + Putrescine [periplasm] -> H+ [cytosol] + Putrescine [cytosol]
   Genes: k141_19_22

140. Quinate transport (periplasm) (QUIN2tpp)
   Quinate [periplasm] <-> Quinate [cytosol]

141. Quinateproton symport transport (QUINtpp)
   H+ [periplasm] + Quinate [periplasm] -> H+ [cytosol] + Quinate [cytosol]
   Genes: k141_15_89

142. R 3 Hydroxy acid transport diffusion C100   periplasm (RHA100tpp)
   3 hydroxydecanoic acid [periplasm] <-> 3 hydroxydecanoic acid [cytosol]

143. R 3 Hydroxy acid transport diffusion C101   periplasm (RHA101tpp)
   3 Hydroxy 4Z decenic acid [periplasm] <-> 3 Hydroxy 4Z decenic acid [cytosol]

144. R 3 Hydroxy acid transport diffusion C140   periplasm (RHA140tpp)
   3 Hydroxytetradecanoic acid [periplasm] <-> 3 Hydroxytetradecanoic acid [cytosol]

145. R 3 Hydroxy acid transport diffusion C60   periplasm (RHA60tpp)
   3 hydroxyhexanoic acid [periplasm] <-> 3 hydroxyhexanoic acid [cytosol]

146. D-ribose transport via ABC system (periplasm) (RIBabcpp), EC 3.6.3.17
   ATP [cytosol] + H2O [cytosol] + D-Ribose [periplasm] -> ADP [cytosol] + H+ [cytosol] + Phosphate [cytosol] + D-Ribose [cytosol]
   Genes: k141_19_139 or k141_19_140 or k141_19_141 or (k141_19_139 and k141_19_141) or (k141_19_138 and k141_19_139 and k141_19_140) or (k141_19_138 and k141_19_139 and k141_19_141) or (k141_19_138 and k141_19_140 and k141_19_141) or (k141_19_138 and k141_19_139 and k141_19_140 and k141_19_141)

147. Salmochelin S4 transport via ABC system periplasm (SALCHS4abcpp)
   ATP [cytosol] + H2O [cytosol] + Salmochelin-S4 [cytosol] -> ADP [cytosol] + H+ [cytosol] + Phosphate [cytosol] + Salmochelin-S4 [periplasm]
   Genes: k141_5_14

148. L-serine via sodium symport (periplasm) (SERt4pp)
   Sodium [periplasm] + L-Serine [periplasm] -> Sodium [cytosol] + L-Serine [cytosol]
   Genes: k141_2_46

149. Shikimate transport in via proton symport (periplasm) (SKMt2pp)
   H+ [periplasm] + Shikimate [periplasm] -> H+ [cytosol] + Shikimate [cytosol]
   Genes: k141_15_89

150. Sulfite transport via ABC system (periplasm) (SO3abcpp)
   ATP [cytosol] + H2O [cytosol] + Sulfite [periplasm] -> ADP [cytosol] + H+ [cytosol] + Phosphate [cytosol] + Sulfite [cytosol]
   Genes: k141_19_231 or (k141_12_29 and k141_17_126)

151. Sucrose transport via PEP:Pyr  (periplasm) (SUCptspp)
   Phosphoenolpyruvate [cytosol] + Sucrose [periplasm] -> Pyruvate [cytosol] + Sucrose 6-phosphate [cytosol]
   Genes: k141_17_103

152. L-threonine transport via ABC system (periplasm) (THRabcpp)
   ATP [cytosol] + H2O [cytosol] + L-Threonine [periplasm] -> ADP [cytosol] + H+ [cytosol] + Phosphate [cytosol] + L-Threonine [cytosol]
   Genes: k141_2_18 and k141_2_19 and k141_2_20 and k141_2_21

153. L-threonine  via sodium symport (periplasm) (THRt4pp)
   Sodium [periplasm] + L-Threonine [periplasm] -> Sodium [cytosol] + L-Threonine [cytosol]
   Genes: k141_2_46

154. Trinitrotoluene transport via diffusion  periplasm to cytosol  irreversible (TNTtpp)
   2 4 6 Trinitrotoluene [periplasm] -> 2 4 6 Trinitrotoluene [cytosol]

155. Trehalose transport via PEP:Pyr PTS (periplasm) (TREptspp), EC 2.7.1.69
   Phosphoenolpyruvate [cytosol] + Trehalose [periplasm] -> Pyruvate [cytosol] + Alpha,alpha'-Trehalose 6-phosphate [cytosol]
   Genes: k141_17_103 or k141_17_306

156. UHBZ1t LPAREN pp RPAREN (UHBZ1t_pp)
   4-Hydroxybenzoate [periplasm] + H+ [periplasm] -> 4-Hydroxybenzoate [cytosol] + H+ [cytosol]
   Genes: k141_13_99

157. Uric acid transporter (URATEtpp)
   H+ [periplasm] + Urate [periplasm] -> H+ [cytosol] + Urate [cytosol]
   Genes: k141_19_255

158. Uracil transport in via proton symport (periplasm) (URAt2pp)
   H+ [periplasm] + Uracil [periplasm] -> H+ [cytosol] + Uracil [cytosol]
   Genes: k141_19_180 or k141_19_255

159. Urea transport via facilitate diffusion (periplasm) (UREAtpp)
   Urea [periplasm] <-> Urea [cytosol]
   Genes: k141_23_6

160. L-valine transport via ABC system (periplasm) (VALabcpp)
   ATP [cytosol] + H2O [cytosol] + L-Valine [periplasm] -> ADP [cytosol] + H+ [cytosol] + Phosphate [cytosol] + L-Valine [cytosol]
   Genes: (k141_19_128 and k141_19_32 and k141_2_42) or (k141_2_18 and k141_2_19 and k141_2_20 and k141_2_21)

161. Xanthine transport in via proton symport (periplasm) (XANt2pp)
   H+ [periplasm] + Xanthine [periplasm] -> H+ [cytosol] + Xanthine [cytosol]
   Genes: k141_19_180 or k141_19_255

162. D-xylose transport via ABC system (periplasm) (XYLabcpp)
   ATP [cytosol] + H2O [cytosol] + D-Xylose [periplasm] -> ADP [cytosol] + H+ [cytosol] + Phosphate [cytosol] + D-Xylose [cytosol]
   Genes: k141_19_140 or (k141_18_201 and k141_19_140)

163. D-xylose transport in via proton symport (periplasm) (XYLt2pp)
   H+ [periplasm] + D-Xylose [periplasm] -> H+ [cytosol] + D-Xylose [cytosol]
   Genes: k141_13_99

164. Autoinducer-2 ABC transporter (AI2abcpp)
   ATP [cytosol] + H2O [cytosol] + (2R,4S)-2-methyl-2,3,3,4-tetrahydroxytetrahydrofuran [periplasm] -> ADP [cytosol] + H+ [cytosol] + (2R,4S)-2-methyl-2,3,3,4-tetrahydroxytetrahydrofuran [cytosol] + Phosphate [cytosol]
   Genes: k141_18_201 and k141_19_141

165. Quorum signal AI-2 exporter (AI2tpp)
   (2R,4S)-2-methyl-2,3,3,4-tetrahydroxytetrahydrofuran [cytosol] -> (2R,4S)-2-methyl-2,3,3,4-tetrahydroxytetrahydrofuran [periplasm]

166. L-arabinose transport via ABC system (periplasm) (ARBabcpp), EC 3.6.3.17
   L-Arabinose [periplasm] + ATP [cytosol] + H2O [cytosol] -> ADP [cytosol] + L-Arabinose [cytosol] + H+ [cytosol] + Phosphate [cytosol]
   Genes: k141_19_139

167. L-arabinose transport via proton antiport (periplasm) (ARBt3ipp)
   L-Arabinose [cytosol] + H+ [periplasm] -> L-Arabinose [periplasm] + H+ [cytosol]
   Genes: k141_13_152 or k141_19_142

168. Cadmium (Cd+2) transport out via proton antiport (periplasm) (CD2t4pp)
   Cadmium [cytosol] + H+ [periplasm] + Potassium [periplasm] -> Cadmium [periplasm] + H+ [cytosol] + Potassium [cytosol]
   Genes: k141_13_143

169. Ammonium transport out via K+ antiport (periplasm) (NH4t4pp)
   Potassium [cytosol] + Ammonium [periplasm] -> Potassium [periplasm] + Ammonium [cytosol]
   Genes: k141_17_35

170. Cobalt transport out via proton antiporter (periplasm) (COBALTt4pp)
   Co2+ [cytosol] + H+ [periplasm] + Potassium [periplasm] -> Co2+ [periplasm] + H+ [cytosol] + Potassium [cytosol]
   Genes: k141_13_143

171. Nickel transport out via antiport (periplasm) (NI2t4pp)
   H+ [periplasm] + Potassium [periplasm] + Nickel [cytosol] -> H+ [cytosol] + Potassium [cytosol] + Nickel [periplasm]
   Genes: k141_13_143

172. Zinc transport out via antiport (periplasm) (ZN2t4pp)
   H+ [periplasm] + Potassium [periplasm] + Zinc [cytosol] -> H+ [cytosol] + Potassium [cytosol] + Zinc [periplasm]
   Genes: k141_13_143

173. D-carnitine transport via ABC system (periplasm) (CRNDabcpp)
   ATP [cytosol] + D-Carnitine [periplasm] + H2O [cytosol] -> ADP [cytosol] + D-Carnitine [cytosol] + H+ [cytosol] + Phosphate [cytosol]
   Genes: k141_18_195 or k141_19_37 or (k141_18_195 and k141_22_16)

174. L-carnitine/D-carnitine antiporter (periplasm) (CRNt8pp)
   D-Carnitine [cytosol] + L-Carnitine [periplasm] -> D-Carnitine [periplasm] + L-Carnitine [cytosol]

175. D-carnitine outward transport (H+ antiport) (CRNDt2rpp)
   D-Carnitine [periplasm] + H+ [periplasm] -> D-Carnitine [cytosol] + H+ [cytosol]
   Genes: k141_19_121

176. Chromate transport via ABC system (periplasm) (CRO4abcpp)
   ATP [cytosol] + Chromate [periplasm] + H2O [cytosol] -> ADP [cytosol] + Chromate [cytosol] + H+ [cytosol] + Phosphate [cytosol]
   Genes: k141_19_231 or (k141_12_29 and k141_17_126)

177. Chromate transport out via proton antiport (cytoplasm to periplasm) (CRO4t3pp)
   Chromate [cytosol] + H+ [periplasm] -> Chromate [periplasm] + H+ [cytosol]

178. L-cysteine export via ABC system (cytoplasm to periplasm) (CYSabc2pp), EC 3.6.3.21
   ATP [cytosol] + L-Cysteine [cytosol] + H2O [cytosol] -> ADP [cytosol] + L-Cysteine [periplasm] + H+ [cytosol] + Phosphate [cytosol]
   Genes: k141_23_69 or (k141_13_8 and k141_23_69)

179. L-cysteine uptake via ABC system (periplasm) (CYSabcpp), EC 3.6.3.21
   ATP [cytosol] + L-Cysteine [periplasm] + H2O [cytosol] -> ADP [cytosol] + L-Cysteine [cytosol] + H+ [cytosol] + Phosphate [cytosol]
   Genes: (k141_19_126 and k141_20_3) or (k141_19_31 and k141_20_3)

180. D-arabinose transport via ABC system (periplasm) (DARBabcpp)
   D Arabinose [periplasm] + ATP [cytosol] + H2O [cytosol] -> ADP [cytosol] + D Arabinose [cytosol] + H+ [cytosol] + Phosphate [cytosol]
   Genes: k141_19_139

181. D-arabinose transport via proton antiport (periplasm) (DARBt3ipp)
   D Arabinose [cytosol] + H+ [periplasm] -> D Arabinose [periplasm] + H+ [cytosol]

182. Glycine betaine transport via ABC system (periplasm) (GLYBabcpp)
   ATP [cytosol] + Glycine betaine [periplasm] + H2O [cytosol] -> ADP [cytosol] + Glycine betaine [cytosol] + H+ [cytosol] + Phosphate [cytosol]
   Genes: k141_19_37 or k141_2_36

183. Glycine betaine transport via proton antiport (periplasm) (GLYBt3pp)
   Glycine betaine [cytosol] + H+ [periplasm] -> Glycine betaine [periplasm] + H+ [cytosol]

184. Glycine betaine transport via proton symport (periplasm) (GLYBt2pp)
   Glycine betaine [periplasm] + H+ [periplasm] -> Glycine betaine [cytosol] + H+ [cytosol]
   Genes: k141_19_121

185. Glycine transport in via proton symport (periplasm) (GLYt2pp)
   Glycine [periplasm] + H+ [periplasm] -> Glycine [cytosol] + H+ [cytosol]
   Genes: k141_17_6

186. Glycine transport via facillitated diffusion (GLYtpp)
   Glycine [cytosol] <-> Glycine [periplasm]
   Genes: k141_23_6

187. Glutathione export via ABC system (cytoplasm to periplasm) (GTHRDabc2pp)
   ATP [cytosol] + Reduced glutathione [cytosol] + H2O [cytosol] -> ADP [cytosol] + Reduced glutathione [periplasm] + H+ [cytosol] + Phosphate [cytosol]
   Genes: k141_23_69 or k141_5_13 or (k141_13_8 and k141_23_69)

188. Reduced glutathione via ABC system (periplasm) (GTHRDabcpp)
   ATP [cytosol] + Reduced glutathione [periplasm] + H2O [cytosol] -> ADP [cytosol] + Reduced glutathione [cytosol] + H+ [cytosol] + Phosphate [cytosol]
   Genes: k141_13_118 and k141_13_88 and k141_13_89

189. Lactose transport via proton aniport (periplasm) (LCTSt3ipp)
   H+ [periplasm] + Lactose [cytosol] -> H+ [cytosol] + Lactose [periplasm]
   Genes: k141_13_152 or k141_19_142

190. Lactose transport via proton symport (periplasm) (LCTStpp)
   H+ [periplasm] + Lactose [periplasm] -> H+ [cytosol] + Lactose [cytosol]
   Genes: k141_13_188

191. Melibiose transport in via symport (periplasm) (MELIBt2pp)
   H+ [periplasm] + Melibiose [periplasm] -> H+ [cytosol] + Melibiose [cytosol]
   Genes: k141_6_43

192. Melibiose transport in via antiport (periplasm) (MELIBt3ipp)
   H+ [periplasm] + Melibiose [cytosol] -> H+ [cytosol] + Melibiose [periplasm]
   Genes: k141_13_152 or k141_19_142

193. L-phenylalanine reversible transport via proton symport (periplasm) (PHEt2rpp)
   H+ [periplasm] + L-Phenylalanine [periplasm] -> H+ [cytosol] + L-Phenylalanine [cytosol]
   Genes: k141_15_72 or k141_15_96

194. L-phenylalanine transport out (periplasm) (PHEtipp)
   L-Phenylalanine [cytosol] -> L-Phenylalanine [periplasm]
   Genes: k141_15_72

195. Spermidine transport via ABC system (periplasm) (SPMDabcpp), EC 3.6.3.31
   ATP [cytosol] + H2O [cytosol] + Spermidine [periplasm] -> ADP [cytosol] + H+ [cytosol] + Phosphate [cytosol] + Spermidine [cytosol]
   Genes: k141_17_126 or k141_9_9 or (k141_11_1 and k141_17_126)

196. Spermidine transport out via proton antiport (periplasm) (SPMDt3pp)
   H+ [periplasm] + Spermidine [cytosol] -> H+ [cytosol] + Spermidine [periplasm]

197. L-tryptophan reversible transport via proton symport (periplasm) (TRPt2rpp)
   H+ [periplasm] + L-Tryptophan [periplasm] -> H+ [cytosol] + L-Tryptophan [cytosol]
   Genes: k141_15_72 or k141_15_96

198. L-tryptophan transport out (periplasm) (TRPtipp)
   L-Tryptophan [cytosol] -> L-Tryptophan [periplasm]
   Genes: k141_15_72

199. L-tyrosine reversible transport via proton symport (periplasm) (TYRt2rpp)
   H+ [periplasm] + L-Tyrosine [periplasm] -> H+ [cytosol] + L-Tyrosine [cytosol]
   Genes: k141_15_72 or k141_15_96

200. L-tyrosine transport out (periplasm) (TYRtipp)
   L-Tyrosine [cytosol] -> L-Tyrosine [periplasm]
   Genes: k141_15_72